One subsystem of v1 (niazchebuet/mazie_CH), a genome-scale metabolic model of Zea mays: 19 reactions and 13 genes.
The model file names no subsystems; reactions are grouped by the subsystem or pathway that their identifiers have in BiGG, VMH, KEGG or MetaCyc, so a group may be only a fragment of its pathway.

1. 3'-Phospho-5'-adenylyl sulfate 3'-phosphohydrolase
   H2O + 3'-Phosphoadenylyl Sulfate → Orthophosphate + Adenylyl Sulfate  ( Bundle sheath mitochondria)
   Genes: LOC542492 [GRMZM2G152757]

2. 3'-Phospho-5'-adenylyl sulfate 3'-phosphohydrolase
   H2O + 3'-Phosphoadenylyl Sulfate → Orthophosphate + Adenylyl Sulfate  ( Bundle Sheath Peroxisome)
   Genes: LOC542492 [GRMZM2G152757]

3. 3'-Phospho-5'-adenylyl sulfate 3'-phosphohydrolase
   H2O + 3'-Phosphoadenylyl Sulfate → Orthophosphate + Adenylyl Sulfate  ( Mesophyll mitochondria)
   Genes: LOC542492 [GRMZM2G152757]

4. 3'-Phospho-5'-adenylyl sulfate 3'-phosphohydrolase
   H2O + 3'-Phosphoadenylyl Sulfate → Orthophosphate + Adenylyl Sulfate  ( Mesophyll plastid)
   Genes: LOC542492 [GRMZM2G152757]

5. Sulfite oxygen oxidoreductase
   Oxygen + H2O + Sulfite → Hydrogen Peroxide + Sulfate  ( Bundle Sheath Peroxisome)
   Genes: LOC103642918 [GRMZM2G114739]

6. L-homocysteine hydrogen-sulfide-lyase (deaminating  2-oxobutanoate-forming)
   H2O + Homo-Cys ⇌ Ammonia + Hydrogen Sulfide + 2-Oxobutanoate  ( Bundle sheath cytosol)

7. donor sulfur oxidoreductase
   Donor-H2 + Sulfur ⇌ Hydrogen Sulfide + Acceptor  ( Bundle sheath cytosol)

8. thiosulfate cyanide sulfurtranserase
   S2O3 + HCN → Sulfite + Hscn  ( Bundle sheath mitochondria)
   Genes: GRMZM5G895459 or GRMZM2G467212 or GRMZM5G895459 or AC204711.3_FGP003 or GRMZM5G895459 or GRMZM2G017730 or GRMZM5G895459 or LOC107303345 [GRMZM2G048085] or GRMZM5G895459 or LOC100272428 [GRMZM2G168888] or GRMZM5G895459 or LOC100275494 [GRMZM2G029262] or GRMZM2G467212 or AC204711.3_FGP003 or GRMZM2G467212 or GRMZM2G017730 or GRMZM2G467212 or LOC107303345 [GRMZM2G048085] or GRMZM2G467212 or LOC100272428 [GRMZM2G168888] or GRMZM2G467212 or LOC100275494 [GRMZM2G029262] or AC204711.3_FGP003 or GRMZM2G017730 or AC204711.3_FGP003 or LOC107303345 [GRMZM2G048085] or AC204711.3_FGP003 or LOC100272428 [GRMZM2G168888] or AC204711.3_FGP003 or LOC100275494 [GRMZM2G029262] or GRMZM2G017730 or LOC107303345 [GRMZM2G048085] or GRMZM2G017730 or LOC100272428 [GRMZM2G168888] or GRMZM2G017730 or LOC100275494 [GRMZM2G029262] or LOC107303345 [GRMZM2G048085] or LOC100272428 [GRMZM2G168888] or LOC107303345 [GRMZM2G048085] or LOC100275494 [GRMZM2G029262] or LOC100272428 [GRMZM2G168888] or LOC100275494 [GRMZM2G029262]

9. thiosulfate cyanide sulfurtranserase
   S2O3 + HCN → Sulfite + Hscn  ( Bundle sheath plastid)
   Genes: GRMZM5G895459 or GRMZM2G467212 or GRMZM5G895459 or AC204711.3_FGP003 or GRMZM5G895459 or GRMZM2G017730 or GRMZM5G895459 or LOC107303345 [GRMZM2G048085] or GRMZM5G895459 or LOC100272428 [GRMZM2G168888] or GRMZM5G895459 or LOC100275494 [GRMZM2G029262] or GRMZM2G467212 or AC204711.3_FGP003 or GRMZM2G467212 or GRMZM2G017730 or GRMZM2G467212 or LOC107303345 [GRMZM2G048085] or GRMZM2G467212 or LOC100272428 [GRMZM2G168888] or GRMZM2G467212 or LOC100275494 [GRMZM2G029262] or AC204711.3_FGP003 or GRMZM2G017730 or AC204711.3_FGP003 or LOC107303345 [GRMZM2G048085] or AC204711.3_FGP003 or LOC100272428 [GRMZM2G168888] or AC204711.3_FGP003 or LOC100275494 [GRMZM2G029262] or GRMZM2G017730 or LOC107303345 [GRMZM2G048085] or GRMZM2G017730 or LOC100272428 [GRMZM2G168888] or GRMZM2G017730 or LOC100275494 [GRMZM2G029262] or LOC107303345 [GRMZM2G048085] or LOC100272428 [GRMZM2G168888] or LOC107303345 [GRMZM2G048085] or LOC100275494 [GRMZM2G029262] or LOC100272428 [GRMZM2G168888] or LOC100275494 [GRMZM2G029262]

10. hydrogen-sulfide NADP+ oxidoreductase
   3 H+ + 3 NADPH + Sulfite → 3 H2O + 3 NADP + Hydrogen Sulfide  ( Bundle sheath plastid)
   Genes: LOC542221 [GRMZM2G090338]

11. Hydrogen-sulfide ferredoxin oxidoreductase
   3 H2O + 6 Oxidized Ferredoxin + Hydrogen Sulfide → 6 H+ + Sulfite + 6 Reduced Ferredoxin  ( Bundle sheath plastid)
   Genes: LOC542221 [GRMZM2G090338]

12. donor sulfur oxidoreductase
   Donor-H2 + Sulfur ⇌ Acceptor + Hydrogen Sulfide  ( Bundle sheath plastid)

13. thiosulfate cyanide sulfurtranserase
   S2O3 + HCN → Sulfite + Hscn  ( Mesophyll mitochondria)
   Genes: GRMZM5G895459 or GRMZM2G467212 or GRMZM5G895459 or AC204711.3_FGP003 or GRMZM5G895459 or GRMZM2G017730 or GRMZM5G895459 or LOC107303345 [GRMZM2G048085] or GRMZM5G895459 or LOC100272428 [GRMZM2G168888] or GRMZM5G895459 or LOC100275494 [GRMZM2G029262] or GRMZM2G467212 or AC204711.3_FGP003 or GRMZM2G467212 or GRMZM2G017730 or GRMZM2G467212 or LOC107303345 [GRMZM2G048085] or GRMZM2G467212 or LOC100272428 [GRMZM2G168888] or GRMZM2G467212 or LOC100275494 [GRMZM2G029262] or AC204711.3_FGP003 or GRMZM2G017730 or AC204711.3_FGP003 or LOC107303345 [GRMZM2G048085] or AC204711.3_FGP003 or LOC100272428 [GRMZM2G168888] or AC204711.3_FGP003 or LOC100275494 [GRMZM2G029262] or GRMZM2G017730 or LOC107303345 [GRMZM2G048085] or GRMZM2G017730 or LOC100272428 [GRMZM2G168888] or GRMZM2G017730 or LOC100275494 [GRMZM2G029262] or LOC107303345 [GRMZM2G048085] or LOC100272428 [GRMZM2G168888] or LOC107303345 [GRMZM2G048085] or LOC100275494 [GRMZM2G029262] or LOC100272428 [GRMZM2G168888] or LOC100275494 [GRMZM2G029262]

14. thiosulfate cyanide sulfurtranserase
   S2O3 + HCN → Sulfite + Hscn  ( Mesophyll plastid)
   Genes: GRMZM5G895459 or GRMZM2G467212 or GRMZM5G895459 or AC204711.3_FGP003 or GRMZM5G895459 or GRMZM2G017730 or GRMZM5G895459 or LOC107303345 [GRMZM2G048085] or GRMZM5G895459 or LOC100272428 [GRMZM2G168888] or GRMZM5G895459 or LOC100275494 [GRMZM2G029262] or GRMZM2G467212 or AC204711.3_FGP003 or GRMZM2G467212 or GRMZM2G017730 or GRMZM2G467212 or LOC107303345 [GRMZM2G048085] or GRMZM2G467212 or LOC100272428 [GRMZM2G168888] or GRMZM2G467212 or LOC100275494 [GRMZM2G029262] or AC204711.3_FGP003 or GRMZM2G017730 or AC204711.3_FGP003 or LOC107303345 [GRMZM2G048085] or AC204711.3_FGP003 or LOC100272428 [GRMZM2G168888] or AC204711.3_FGP003 or LOC100275494 [GRMZM2G029262] or GRMZM2G017730 or LOC107303345 [GRMZM2G048085] or GRMZM2G017730 or LOC100272428 [GRMZM2G168888] or GRMZM2G017730 or LOC100275494 [GRMZM2G029262] or LOC107303345 [GRMZM2G048085] or LOC100272428 [GRMZM2G168888] or LOC107303345 [GRMZM2G048085] or LOC100275494 [GRMZM2G029262] or LOC100272428 [GRMZM2G168888] or LOC100275494 [GRMZM2G029262]

15. hydrogen-sulfide NADP+ oxidoreductase
   Sulfite + 3 H+ + 3 NADPH → 3 H2O + 3 NADP + Hydrogen Sulfide  ( Mesophyll plastid)
   Genes: LOC542221 [GRMZM2G090338]

16. Hydrogen-sulfide ferredoxin oxidoreductase
   3 H2O + 6 Oxidized Ferredoxin + Hydrogen Sulfide → Sulfite + 6 H+ + 6 Reduced Ferredoxin  ( Mesophyll plastid)
   Genes: LOC542221 [GRMZM2G090338]

17. donor sulfur oxidoreductase
   Acceptor + Hydrogen Sulfide → Donor-H2 + Sulfur  ( Mesophyll plastid)

18. donor sulfur oxidoreductase
   Donor-H2 + Sulfur ⇌ Hydrogen Sulfide + Acceptor  ( Mesophyll cytosol)

19. AMP,sulfite glutathione-disulfide oxidoreductase (adenosine-5'-phosphosulfate-forming)
   2 Glutathione + Adenylyl Sulfate → Glutathione Disulfide + Sulfite + AMP  ( Bundle sheath plastid)
   Genes: LOC606422 [aprl6] or LOC606419 [aprl1] or LOC606422 [aprl6] or LOC103647705 [GRMZM2G087254] or LOC606419 [aprl1] or LOC103647705 [GRMZM2G087254]

Subsystem: Sulfur metabolism